One subsystem of 1338 (emmaatlls/git_repository_emma), a genome-scale metabolic model of an organism or community that the file does not name: 4 reactions and 3 genes.
The model file names no subsystems; reactions are grouped by the subsystem or pathway that their identifiers have in BiGG, VMH, KEGG or MetaCyc, so a group may be only a fragment of its pathway.

1. 4 acetamidobutyrate deacetylase, EC 3.5.1.63
   4 Acetamidobutanoate + H2O -> 4-Aminobutanoate + Acetate  (cytosol)

2. Amidase, EC 3.5.1.4
   Acetamide + H2O -> Acetate + Ammonium  (cytosol)
   Genes: JHFHOD_02725

3. D amino acid oxidase, EC 1.4.3.19, 1.4.3.3
   D-Alanine + H2O + O2 -> Hydrogen peroxide + Ammonium + Pyruvate  (cytosol)
   Genes: JHFHOD_02538

4. G glutamyltransferase, EC 2.3.2.2
   L-Alanine + Reduced glutathione -> Cys Gly + 5 L Glutamyl L alanine  (cytosol)
   Genes: JHFHOD_00940

Subsystem: Other Amino Acid Metabolism